One subsystem of SRR9220502.asm1 (Gibbons-Lab/2021_microbiome_course_data), a genome-scale metabolic model of an organism or community that the file does not name: 8 reactions and 7 genes.
The model file names no subsystems; reactions are grouped by the subsystem or pathway that their identifiers have in BiGG, VMH, KEGG or MetaCyc, so a group may be only a fragment of its pathway.

- CTP + H2O + H+ => Ammonium + UTP in the cytosol. DCTP deaminase (EC 3.5.4.13), encoded by k141_100_183.
- Reduced FMN + UTP => DUTP + FMN C17H19N4O9P + H2O in the cytosol. RNTR4_2, encoded by k141_65_142.
- 5,6-dihydrouracil + H2O => N-Carbamoyl-beta-alanine + H+ in the cytosol. Dihydropyrimidinase (EC 3.5.2.2), encoded by k141_35_282.
- Cytosine + Alpha-D-Ribose 1-phosphate <=> Cytidine + Phosphate in the cytosol. Pyrimidine-nucleoside phosphorylase (cytosine) (EC 2.4.2.2), encoded by k141_108_4.
- Cytidine + ITP => CMP + H+ + IDP in the cytosol. ITP:cytidine 5'-phosphotransferase (EC 2.7.1.48), encoded by k141_100_182.
- H+ + IDP + Phosphoenolpyruvate => ITP + Pyruvate in the cytosol. Pyruvate kinase(5) (EC 2.7.1.40), encoded by k141_30_114 or k141_30_294.
- ITP + Uridine => H+ + IDP + UMP in the cytosol. Uridine kinase (ITP:Uridine) (EC 2.7.1.48), encoded by k141_100_182.
- CTP + Reduced FMN => DCTP + FMN C17H19N4O9P + H2O in the cytosol. RNTR3_2, encoded by k141_65_142.

Genes: k141_100_183, k141_35_282, k141_100_182, k141_30_114, k141_30_294, k141_108_4, k141_65_142

Subsystem: Pyrimidine metabolism